Methane metabolism in Mitsuokella multacida
Subsystem of 52226.0 (lanl/friendlyNets), a genome-scale metabolic model of Mitsuokella multacida. It holds 4 reactions and 4 genes.
The model file names no subsystems; reactions are grouped by the subsystem or pathway that their identifiers have in BiGG, VMH, KEGG or MetaCyc, so a group may be only a fragment of its pathway.

reaction | equation | compartment | EC | gene rule | PMID
S-(hydroxymethyl)glutathione synthase | Formaldehyde + GSH <=> S-(Hydroxymethyl)glutathione | cytosol | 4.4.1.22 | - | -
ATP:D-fructose-6-phosphate 1-phosphotransferase | D-fructose-6-phosphate + ATP => D-fructose-1,6-bisphosphate + ADP + H+ | cytosol | 2.7.1.11 | WP_270347737.1 or WP_270347709.1 | -
D-Fructose-1,6-bisphosphate 1-phosphohydrolase | H2O + D-fructose-1,6-bisphosphate => Phosphate + D-fructose-6-phosphate | cytosol | 3.1.3.11 | WP_118175652.1 | -
D-fructose-1,6-bisphosphate D-glyceraldehyde-3-phosphate-lyase (glycerone-phosphate-forming) | D-fructose-1,6-bisphosphate <=> Glycerone-phosphate + Glyceraldehyde3-phosphate | cytosol | 4.1.2.13 | WP_118174777.1 | -